A KEGG organism pathway
Organism: Brevibacillus laterosporus (Prokaryotes > Bacteria > Bacilli > Brevibacillus)
Genes are placed on KEGG's reference pathway by orthology. The organism may not use every step.

[Reaction sequence 1]
Step 1: D-Fructose 6-phosphate => D-Glucosamine 6-phosphate. L-Glutamine + D-Fructose 6-phosphate <=> L-Glutamate + D-Glucosamine 6-phosphate (R00768, EC 2.6.1.16). Catalysed by glutamine---fructose-6-phosphate transaminase (isomerizing): BRLA_c002430.
Step 2: D-Glucosamine 6-phosphate => alpha-D-Glucosamine 1-phosphate. alpha-D-Glucosamine 1-phosphate <=> D-Glucosamine 6-phosphate (R02060, EC 5.4.2.10). Catalysed by phosphoglucosamine mutase: BRLA_c002420.
Step 3: alpha-D-Glucosamine 1-phosphate => N-Acetyl-alpha-D-glucosamine 1-phosphate. Acetyl-CoA + alpha-D-Glucosamine 1-phosphate <=> CoA + N-Acetyl-alpha-D-glucosamine 1-phosphate (R05332, EC 2.3.1.157). Catalysed by bifunctional UDP-N-acetylglucosamine pyrophosphorylase / glucosamine-1-phosphate N-acetyltransferase: glmU (BRLA_c000720).
Step 4: N-Acetyl-alpha-D-glucosamine 1-phosphate => UDP-N-acetyl-alpha-D-glucosamine. UTP + N-Acetyl-alpha-D-glucosamine 1-phosphate <=> Diphosphate + UDP-N-acetyl-alpha-D-glucosamine (R00416, EC 2.7.7.23). Catalysed by bifunctional UDP-N-acetylglucosamine pyrophosphorylase / glucosamine-1-phosphate N-acetyltransferase: glmU.
Step 5: UDP-N-acetyl-alpha-D-glucosamine => UDP-N-acetyl-3-(1-carboxyvinyl)-D-glucosamine. Phosphoenolpyruvate + UDP-N-acetyl-alpha-D-glucosamine <=> UDP-N-acetyl-3-(1-carboxyvinyl)-D-glucosamine + Orthophosphate (R00660, EC 2.5.1.7). Catalysed by UDP-N-acetylglucosamine 1-carboxyvinyltransferase: BRLA_c034870, BRLA_c044150, BRLA_c044610.
Step 6: UDP-N-acetyl-3-(1-carboxyvinyl)-D-glucosamine => UDP-N-acetylmuramate. UDP-N-acetylmuramate + NAD+ <=> UDP-N-acetyl-3-(1-carboxyvinyl)-D-glucosamine + NADH + H+ (R03191, EC 1.3.1.98). Catalysed by UDP-N-acetylmuramate dehydrogenase: BRLA_c034880. Alternatively: UDP-N-acetylmuramate + NADP+ <=> UDP-N-acetyl-3-(1-carboxyvinyl)-D-glucosamine + NADPH + H+ (R03192, EC 1.3.1.98). Catalysed by UDP-N-acetylmuramate dehydrogenase: BRLA_c034880.

[Reaction sequence 2]
Step 1: D-Glucose 1-phosphate => dTDP-glucose. dTTP + D-Glucose 1-phosphate <=> Diphosphate + dTDP-glucose (R02328, EC 2.7.7.24). Catalysed by glucose-1-phosphate thymidylyltransferase: BRLA_c019750, BRLA_c035770.
Step 2: dTDP-glucose => dTDP-4-oxo-6-deoxy-D-glucose. dTDP-glucose <=> dTDP-4-oxo-6-deoxy-D-glucose + H2O (R06513, EC 4.2.1.46). Catalysed by dTDP-glucose 4,6-dehydratase: BRLA_c035750.
Step 3: dTDP-4-oxo-6-deoxy-D-glucose <=> dTDP-4-dehydro-beta-L-rhamnose (R06514, EC 5.1.3.13). Catalysed by dTDP-4-dehydrorhamnose 3,5-epimerase: BRLA_c035760.
Step 4: dTDP-4-dehydro-beta-L-rhamnose => dTDP-L-rhamnose. dTDP-L-rhamnose + NADP+ <=> dTDP-4-dehydro-beta-L-rhamnose + NADPH + H+ (R02777, EC 1.1.1.133). Catalysed by dTDP-4-dehydrorhamnose reductase: BRLA_c035740.

[Reaction sequence 3 (genes listed for only part of it)]
Step 1: D-Glucose 1-phosphate => CDP-glucose. CTP + D-Glucose 1-phosphate <=> Diphosphate + CDP-glucose (R00956, EC 2.7.7.33). Catalysed by glucose-1-phosphate cytidylyltransferase: BRLA_c003040.
Step 2: CDP-glucose => CDP-4-dehydro-6-deoxy-D-glucose. CDP-glucose <=> CDP-4-dehydro-6-deoxy-D-glucose + H2O (R02426, EC 4.2.1.45). Catalysed by CDP-glucose 4,6-dehydratase: BRLA_c003030.
Step 3: CDP-4-dehydro-6-deoxy-D-glucose => CDP-4-dehydro-3,6-dideoxy-D-glucose. Reaction R03391 or R03392. No gene is listed for this step.
Step 4: CDP-4-dehydro-3,6-dideoxy-D-glucose => CDP-abequose. Reaction R08711. No gene is listed for this step.

[Further reactions]
- UDP-2-acetamido-3-amino-2,3-dideoxy-alpha-D-glucuronate => UDP-2,3-diacetamido-2,3-dideoxy-alpha-D-glucuronate. Acetyl-CoA + UDP-2-acetamido-3-amino-2,3-dideoxy-alpha-D-glucuronate <=> CoA + UDP-2,3-diacetamido-2,3-dideoxy-alpha-D-glucuronate (R10100, EC 2.3.1.201). Catalysed by UDP-2-acetamido-3-amino-2,3-dideoxy-glucuronate N-acetyltransferase: BRLA_c043670.
- D-Fructose 6-phosphate <=> D-Mannose 6-phosphate. D-Mannose 6-phosphate <=> D-Fructose 6-phosphate (R00772, EC 5.3.1.8). Catalysed by mannose-6-phosphate isomerase: gmuF (BRLA_c045700).
- 1,6-Anhydro-N-acetyl-beta-muramate => N-Acetylmuramic acid 6-phosphate. ATP + 1,6-Anhydro-N-acetyl-beta-muramate + H2O <=> ADP + N-Acetylmuramic acid 6-phosphate (R12755, EC 2.7.1.170). Catalysed by anhydro-N-acetylmuramic acid kinase: BRLA_c037900.
- alpha-D-Glucose => alpha-D-Glucose 6-phosphate. ATP + alpha-D-Glucose <=> ADP + alpha-D-Glucose 6-phosphate (R01786, EC 2.7.1.2). Catalysed by glucokinase: BRLA_c005400.
- UDP-glucose => UDP-glucuronate. UDP-glucose + H2O + 2 NAD+ <=> UDP-glucuronate + 2 NADH + 2 H+ (R00286, EC 1.1.1.22). Catalysed by UDPglucose 6-dehydrogenase: BRLA_c019790.
- UDP-N-acetyl-alpha-D-glucosamine <=> UDP-N-acetyl-D-mannosamine (R00420, EC 5.1.3.14). Catalysed by UDP-N-acetylglucosamine 2-epimerase (non-hydrolysing): BRLA_c044430.
- alpha-D-Glucose 6-phosphate <=> D-Fructose 6-phosphate (R13199, EC 5.3.1.9). Catalysed by glucose-6-phosphate isomerase: BRLA_c006620.
- D-Fructose => D-Fructose 6-phosphate. ATP + D-Fructose <=> ADP + D-Fructose 6-phosphate (R00760, EC 2.7.1.4). Catalysed by fructokinase: BRLA_c042580.

The pathway described above: Biosynthesis of nucleotide sugars - Brevibacillus laterosporus
KEGG pathway blr01250
Class: Pathway map

[Modules complete in this genome]
- dTDP-L-Rha biosynthesis, Glc-1P => dTDP-L-Rha (M00793)
- UDP-GlcNAc biosynthesis, prokaryotes, Fru-6P => UDP-GlcNAc (M00909)
- UDP-MurNAc biosynthesis, Fru-6P => UDP-MurNAc (M00995)
